Organism: Homo sapiens
Category: Metabolic

## Description
A triglyceride (TG, triacylglycerol, TAG, or triacylglyceride) is an ester derived from glycerol and three fatty acids. Triglycerides are the main constituents of body fat in humans and other animals, as well as vegetable fat. They are also present in the blood to enable the bidirectional transference of adipose fat and blood glucose from the liver, and are a major component of human skin oils. (Wikipedia) De novo biosynthesis of triglycerides is also known as the phosphatidic acid pathway, and it is mainly associated with the liver and adipose tissue. All membrane-localized enzymes are coloured dark green in the image. First, dihydroxyacetone phosphate (or glycerone phosphate) from glycolysis is used by the cytosolic enzyme glycerol-3-phosphate dehydrogenase [NAD(+)] to synthesize sn-glycerol 3-phosphate. Second, the mitochondrial outer membrane enzyme glycerol-3-phosphate acyltransferase esterifies an acyl-group to the sn-1 position of sn-glycerol 3-phosphate to form 1-acyl-sn-glycerol 3-phosphate (lysophosphatidic acid or LPA). The next three steps are localized to the endoplasmic reticulum membrane. The enzyme 1-acyl-sn-glycerol-3-phosphate acyltransferase converts LPA into phosphatidic acid (1,2-diacyl-sn-glycerol 3-phosphate) by esterifying an acyl-group to the sn-2 position of the glycerol backbone. Next, magnesium-dependent phosphatidate phosphatase catalyzes the conversion of phosphatidic acid into diacylglycerol. Last, the enzyme diacylglycerol O-acyltransferase synthesizes triacylglycerol from diacylglycerol and a fatty acyl-CoA.

## Reactions
1. NADH + Dihydroxyacetone phosphate + Hydrogen Ion => NAD + Glycerol 3-phosphate; catalyst: Glycerol-3-phosphate dehydrogenase [NAD(+)], cytoplasmic (GPD1)
2. Dihomo-gamma-Linolenoyl-CoA + Glycerol 3-phosphate => Coenzyme A + LPA(20:3(8Z,11Z,14Z)/0:0); catalyst: Glycerol-3-phosphate acyltransferase 1, mitochondrial (GPAM)
3. Palmityl-CoA + LPA(20:3(8Z,11Z,14Z)/0:0) => Coenzyme A + PA(20:3(8Z,11Z,14Z)/16:0); catalyst: 1-acyl-sn-glycerol-3-phosphate acyltransferase alpha (AGPAT1)
4. Water + PA(20:3(8Z,11Z,14Z)/16:0) => Phosphate + DG(20:3(8Z,11Z,14Z)/16:0/0:0); catalyst: Phosphatidate phosphatase LPIN1 (LPIN1)
5. DG(20:3(8Z,11Z,14Z)/16:0/0:0) + Adrenoyl-CoA => Coenzyme A + TG(20:3(8Z,11Z,14Z)/16:0/22:4(7Z,10Z,13Z,16Z)); catalyst: Diacylglycerol O-acyltransferase 1 (DGAT1)

## Linked pathways
Glycolysis via Dihydroxyacetone phosphate

## Proteins
Glycerol-3-phosphate acyltransferase 1, mitochondrial (GPAM, Q9HCL2); Glycerol-3-phosphate dehydrogenase [NAD(+)], cytoplasmic (GPD1, P21695); 1-acyl-sn-glycerol-3-phosphate acyltransferase alpha (AGPAT1, Q99943); Diacylglycerol O-acyltransferase 1 (DGAT1, O75907); Phosphatidate phosphatase LPIN1 (LPIN1, Q14693)

## Metabolites
Adrenoyl-CoA; Coenzyme A; DG(20:3(8Z,11Z,14Z)/16:0/0:0); Dihomo-gamma-Linolenoyl-CoA; Dihydroxyacetone phosphate; Glycerol 3-phosphate; Hydrogen Ion; LPA(20:3(8Z,11Z,14Z)/0:0); NAD; NADH; PA(20:3(8Z,11Z,14Z)/16:0); Palmityl-CoA; Phosphate; TG(20:3(8Z,11Z,14Z)/16:0/22:4(7Z,10Z,13Z,16Z)); Water

## References
PMID 18238778, PMID 21873652, PMID 16214399, PMID 8944226, PMID 24549054, PMID 7772607, PMID 14702039, PMID 17974005

Pathway: De Novo Triacylglycerol Biosynthesis TG(20:3(8Z,11Z,14Z)/16:0/22:4(7Z,10Z,13Z,16Z)) (SMP0034984, PW035886)